One subsystem of Gut microbiome atlas model msp_0362, a genome-scale metabolic model of Clostridium saudiense (metagenomic species pangenome msp_0362): 13 reactions.
The model file names no subsystems; reactions are grouped by the subsystem or pathway that their identifiers have in BiGG, VMH, KEGG or MetaCyc, so a group may be only a fragment of its pathway.

- ATP + D-Ribose → ADP + ribose-5-phosphate in the cytosol. ATP:D-ribose 5-phosphotransferase (EC 2.7.1.15), no gene assigned.
- ATP + ribose-5-phosphate → AMP + PRPP in the cytosol. ATP:D-ribose-5-phosphate pyrophosphotransferase (EC 2.7.6.1), no gene assigned.
- ribose-5-phosphate ⇌ D-Ribulose5-phosphate in the cytosol. D-Ribose-5-phosphate ketol-isomerase (EC 5.3.1.6), no gene assigned.
- D-Ribulose5-phosphate ⇌ D-Xylulose5-phosphate in the cytosol. D-Ribulose-5-phosphate 3-epimerase (EC 5.1.3.1), no gene assigned.
- Ribose 1-phosphate ⇌ ribose-5-phosphate in the cytosol. D-Ribose 1,5-phosphomutase (EC 5.4.2.2, 5.4.2.7), no gene assigned.
- NAD + beta-D-Glucose ⇌ NADH + H+ + Gluconolactone in the cytosol. beta-D-Glucose:NAD+ 1-oxoreductase (EC 1.1.1.47), no gene assigned.
- NADP + beta-D-Glucose ⇌ NADPH + H+ + Gluconolactone in the cytosol. beta-D-Glucose:NADP+ 1-oxoreductase (EC 1.1.1.47), no gene assigned.
- deoxyribose-1-phosphate ⇌ deoxyribose-5-phosphate in the cytosol. 2-Deoxy-D-ribose 1-phosphate 1,5-phosphomutase (EC 5.4.2.7), no gene assigned.
- deoxyribose-5-phosphate ⇌ Acetaldehyde + Glyceraldehyde3-phosphate in the cytosol. 2-Deoxy-D-ribose-5-phosphate acetaldehyde-lyase (EC 4.1.2.4), no gene assigned.
- Glyceraldehyde3-phosphate + Sedoheptulose7-phosphate → ribose-5-phosphate + D-Xylulose5-phosphate in the cytosol. Sedoheptulose-7-phosphate:D-glyceraldehyde-3-phosphate (EC 2.2.1.1), no gene assigned.
- Glyceraldehyde3-phosphate + Sedoheptulose7-phosphate ⇌ D-fructose-6-phosphate + D-Erythrose4-phosphate in the cytosol. Sedoheptulose-7-phosphate:D-glyceraldehyde-3-phosphate (EC 2.2.1.2), no gene assigned.
- ADP + deoxyribose-5-phosphate ⇌ ATP + Thyminose in the cytosol. Deoxyribokinase (EC 2.7.1.15), no gene assigned.
- ATP + Glycerate → ADP + 2-Phospho-D-glycerate in the cytosol. glycerate kinase (EC 2.7.1.31), no gene assigned.

Subsystem: Pentose phosphate pathway